Organism: Saccharomyces cerevisiae S288C
Source: YMDB

## Reactions of these enzymes among the pathway's metabolites
1. PA(10:0/12:0) + Hydrogen Ion + Cytidine triphosphate => Pyrophosphate + CDP-DG(10:0/12:0); enzyme: Phosphatidate cytidylyltransferase (CDS1), Phosphatidate cytidylyltransferase, mitochondrial (TAM41)
2. CDP-DG(10:0/12:0) + Glycerol 3-phosphate => PGP(16:0/16:0) + Hydrogen Ion + Cytidine monophosphate; enzyme: CDP-diacylglycerol--glycerol-3-phosphate 3-phosphatidyltransferase (PGS1)
3. PGP(16:0/16:0) + water => phosphate + PG(16:0/16:0); enzyme: Phosphatidylglycerophosphatase GEP4, mitochondrial (GEP4)
4. PG(16:0/16:0) + CDP-DG(16:1(11Z)/22:1(9Z)) => Cytidine monophosphate + Hydrogen Ion + CL(10:0/12:0/16:1(11Z)/22:1(9Z)); enzyme: Cardiolipin synthase (CRD1)
5. CL(10:0/12:0/16:1(11Z)/22:1(9Z)) => 1-MLCL(0:0/16:0/16:0/16:0); enzyme: Cld1p (N1P9W4)
6. 2-MLCL(16:0/16:0/16:0/0:0) => CL(10:0/12:0/16:1(11Z)/22:1(9Z)); enzyme: Taz1p (N1NWI7)

## Proteins
Probable 1-acyl-sn-glycerol-3-phosphate acyltransferase (SLC1, YDL052C, P33333); Glycerol-3-phosphate O-acyltransferase 1 (GPT1, YBL011W, P32784); Glycerol-3-phosphate O-acyltransferase 2 (GPT2, YKR067W, P36148); Lysophospholipid acyltransferase (ALE1, YOR175C, Q08548); CDP-diacylglycerol--glycerol-3-phosphate 3-phosphatidyltransferase (PGS1, YCL004W, P25578); Phosphatidate cytidylyltransferase (CDS1, YBR029C, P38221); Cardiolipin synthase (CRD1, YDL142C, Q07560); Lipase 5 (TGL5, YOR081C, Q12043); Lipase 4 (TGL4, YKR089C, P36165); Phosphatidylglycerophosphatase GEP4, mitochondrial (GEP4, YHR100C, P38812); Taz1p (N1NWI7); Cld1p (N1P9W4); Mitochondrial distribution and morphology protein 35 (MDM35, YKL053C-A, O60200); Mitochondrial distribution and morphology protein 10 (MDM10, YAL010C, P18409); Maintenance of mitochondrial morphology protein 1 (MMM1, YLL006W, P41800); Mitochondrial distribution and morphology protein 34 (MDM34, YGL219C, P53083); Phosphatidate cytidylyltransferase, mitochondrial (TAM41, YGR046W, P53230); Protein UPS1, mitochondrial (UPS1, YLR193C, Q05776); Lysophosphatidic acid:oleoyl-CoA acyltransferase 1 (LOA1, YPR139C, Q06508); Mitochondrial distribution and morphology protein 12 (MDM12, YOL009C, Q92328)

## Metabolites
Coenzyme A; Glycerol 3-phosphate; Pyrophosphate; LPA(16:0/0:0); Cytidine triphosphate; Palmityl-CoA; Dihydroxyacetone phosphate; Cytidine monophosphate; NADPH; NADP; hexadec-2-enoyl-CoA; palmitoyl-CoA; hydron; water; phosphate; PA(16:0/16:1(9Z)); CL(10:0/12:0/16:1(11Z)/22:1(9Z)); 1-MLCL(0:0/16:0/16:0/16:0); 2-MLCL(16:0/16:0/16:0/0:0); CDP-DG(10:0/12:0); CDP-DG(16:1(11Z)/22:1(9Z)); PA(10:0/12:0); PGP(16:0/16:0); PG(16:0/16:0); Glycerone phosphate

Pathway: Cardiolipin Biosynthesis CL(10:0/12:0/16:1(11Z)/22:1(9Z)) (PW003823)